BPE_RA10 (Devlin-Moyer/macaw): inosine-5'-phosphate biosynthesis II
Organism: an organism or community that the file does not name
5 reactions and 4 genes.

1. IMP cyclohydrolase;inosine monophosphate cyclohydrolase (IMPCYCLOHYDROLASE-RXN), EC 3.5.4.10
   IMP + H2O <-> 5-formamido-1-(5-phospho-D-ribosyl)-imidazole-4-carboxamide  (system)
   Genes: BP3416

2. phosphoribosylaminoimidazolecarboxamide formyltransferase;aminoimidazole carboxamide ribonucleotide formyltransferase;AICAR transformylase (AICARTRANSFORM-RXN), EC 2.1.2.3
   5-amino-1-(5-phospho-D-ribosyl)imidazole-4-carboxamide + FORMYL-THF-GLU-N <-> 5-formamido-1-(5-phospho-D-ribosyl)-imidazole-4-carboxamide + H4PteGlun  (system)
   Genes: BP3416

3. phosphoribosylaminoimidazole carboxylase (AIRCARBOXY-RXN), EC 4.1.1.21
   5-amino-1-(5-phospho-beta-D-ribosyl)imidazole + CO2 -> 5-amino-1-(5-phospho-D-ribosyl)imidazole-4-carboxylate + 2 H+  (system)
   Genes: BP1526

4. phosphoribosylaminoimidazole-succinocarboxamide synthase;phosphoribosylamidoimidazole-succinocarboxamide synthetase (SAICARSYN-RXN), EC 6.3.2.6
   ATP + L-aspartate + 5-amino-1-(5-phospho-D-ribosyl)imidazole-4-carboxylate -> ADP + 5'-phosphoribosyl-4-(N-succinocarboxamide)-5-aminoimidazole + H+ + phosphate  (system)
   Genes: BP1521

5. 5'-phosphoribosyl-4-(N-succinocarboxamide)-5-aminoimidazole lyase;adenylosuccinate lyase;SAICAR lyase (AICARSYN-RXN), EC 4.3.2.2
   5'-phosphoribosyl-4-(N-succinocarboxamide)-5-aminoimidazole <-> 5-amino-1-(5-phospho-D-ribosyl)imidazole-4-carboxamide + fumarate  (system)
   Genes: BP2890